AGORA2 Streptococcus agalactiae GB00018: Galactose metabolism
Organism: Streptococcus agalactiae GB00018
8 reactions and 9 genes.

reaction | equation | compartment | EC | gene rule | PMID
2-dehydro-3-deoxy-6-phosphogalactonate aldolase | 2-Dehydro-3-deoxy-D-galactonate 6-phosphate <=> Glyceraldehyde 3-phosphate + Pyruvate | cytosol | 4.1.2.21 | folB [WP_000358071.1] or SAG0304_RS110280 | -
Tagatose-bisphosphate aldolase | D-Tagatose 1,6-biphosphate <=> Dihydroxyacetone phosphate + Glyceraldehyde 3-phosphate | cytosol | 4.1.2.40 | SAG0304_RS113125 | -
galactose-6-phosphate isomerase | 6-Phospho-D-galactose <=> D-Tagatose 6-phosphate | cytosol | 5.3.1.26 | SAG0304_RS113140 or SAG0304_RS113135 | -
Galactokinase | ATP + D-Galactose => ADP + D-galactopyranose 1-phosphate + H+ | cytosol | 2.7.1.6 | - | -
Galactose-1-Phosphate Uridylyltransferase | D-galactopyranose 1-phosphate + H+ + UTP <=> Diphosphate + UDP-D-galactose(2-) | cytosol | 2.7.7.10, 2.7.7.64 | SAG0304_RS117165 | -
UDPglucose 4-Epimerase | UDPglucose <=> UDP-D-galactose(2-) | cytosol | 5.1.3.2 | SAG0304_RS113100 | -
UDPglucose-Hexose-1-Phosphate Uridylyltransferase | D-galactopyranose 1-phosphate + UDPglucose <=> D-Glucose 1-phosphate + UDP-D-galactose(2-) | cytosol | 2.7.7.12 | - | -
UTP-Glucose-1-Phosphate Uridylyltransferase | D-Glucose 1-phosphate + H+ + UTP <=> Diphosphate + UDPglucose | cytosol | 2.7.7.9 | SAG0304_RS113045 or galU [WP_000868271.1] | -